Squalene and cholesterol synthesis in Haemophilus parainfluenzae ATCC 33392
Subsystem of AGORA2 Haemophilus parainfluenzae ATCC 33392, a genome-scale metabolic model of Haemophilus parainfluenzae ATCC 33392, version 2.01. It holds 3 reactions and 4 genes.
Reactions are grouped by the subsystem they have in other AGORA2 strains.

reaction | equation | compartment | EC | gene rule | PMID
Diphosphomevalonate Decarboxylase, Cytosol | (R)-5-Diphosphomevalonate + ATP -> ADP + CO2 + Isopentenyl diphosphate + phosphate | cytoplasm | - | hemE [WP_032822594.1] | -
(2E,6E)-farnesyl-diphosphate diphosphate-lyase(alpha-farnesene-forming) | Farnesyl diphosphate <-> alpha-Farnesene + Diphosphate | cytoplasm | - | HMPREF9953_RS01655 or aroC [WP_005695739.1] | -
Mevalonate Kinase (ATP) Cytosol | ATP + (R)-mevalonate -> (R)-5-phosphonatomevalonate(3-) + ADP + H+ | cytoplasm | - | HMPREF9953_RS02470 | -

Genes: hemE, HMPREF9953_RS01655, aroC, HMPREF9953_RS02470